AGORA2 Helicobacter pylori Hp238, a genome-scale metabolic model of Helicobacter pylori Hp238: subsystems with one or two reactions
Reactions are grouped by the subsystem they have in other AGORA2 strains.

Benzoate degradation
1. 4-oxalocrotonate tautomerase (2HMCOXT), EC 5.3.2.6
   2-Hydroxymuconate <=> 4-Oxalocrotonate  (cytoplasm)
   Genes: Helicobacter_pylori_Hp238__.RAST.CDS.986

Nucleotide salvage pathway
1. Adenine Phosphoribosyltransferase (ADPT), EC 2.4.2.7, 2.4.2.8
   Adenine + 5-Phospho-alpha-D-ribose 1-diphosphate => AMP + Diphosphate  (cytoplasm)
   Genes: Helicobacter_pylori_Hp238__.RAST.CDS.616
2. Guanine Phosphoribosyltransferase (GUAPRT), EC 2.4.2.22, 2.4.2.7, 2.4.2.8
   Guanine + 5-Phospho-alpha-D-ribose 1-diphosphate => GMP + Diphosphate  (cytoplasm)
   Genes: Helicobacter_pylori_Hp238__.RAST.CDS.784

Beta-alanine metabolism
1. Aspartate 1-Decarboxylase (ASP1DC), EC 4.1.1.11, 4.1.1.15
   L-aspartate + H+ => beta-alanine + CO2  (cytoplasm)
   Genes: Helicobacter_pylori_Hp238__.RAST.CDS.1383

Aminobenzoate degradation
1. Acylamide aminohydrolase (BZAMAH), EC 3.5.1.4
   Benzamide + H2O => benzoate + Ammonium  (cytoplasm)
   Genes: Helicobacter_pylori_Hp238__.RAST.CDS.329

Transport, extracellular
1. Benzamide diffusion extracellular to periplasm (BZAMtex)
   Benzamide [extracellular] <=> Benzamide [periplasm]

Pyrimidine catabolism
1. DUTP Diphosphatase (DUTPDP), EC 3.6.1.-, 3.6.1.23, 3.6.1.9
   dUTP + H2O => dUMP + H+ + Diphosphate  (cytoplasm)
   Genes: Helicobacter_pylori_Hp238__.RAST.CDS.927
2. 5-Nucleotidase (dUMP) (NTD1), EC 3.1.3.5, 3.1.3.89
   dUMP + H2O => Deoxyuridine + phosphate  (cytoplasm)
   Genes: Helicobacter_pylori_Hp238__.RAST.CDS.992

Nucleotide sugar metabolism
1. Glucose-1-Phosphate Thymidylyltransferase (G1PTT), EC 2.7.7.24
   dTTP + D-Glucose 1-phosphate + H+ => dTDP-glucose(2-) + Diphosphate  (cytoplasm)
2. DTDPglucose 4, 6-Dehydratase (TDPGDH), EC 4.2.1.46
   dTDP-glucose(2-) => dTDP-4-dehydro-6-deoxy-alpha-D-glucose(2-) + H2O  (cytoplasm)

Galactose metabolism
1. UTP-Glucose-1-Phosphate Uridylyltransferase (GALU), EC 2.7.7.9
   D-Glucose 1-phosphate + H+ + UTP <=> Diphosphate + UDPglucose  (cytoplasm)
   Genes: Helicobacter_pylori_Hp238__.RAST.CDS.752
2. UDPglucose 4-Epimerase (UDPG4E), EC 5.1.3.2
   UDPglucose <=> UDP-D-galactose(2-)  (cytoplasm)
   Genes: Helicobacter_pylori_Hp238__.RAST.CDS.1116

tRNA Charging
1. glutamyl-tRNA reductase (GLUTRR), EC 1.2.1.70
   L-Glutamyl-tRNA(Glu) + H+ + NADPH => L-Glutamate 1-semialdehyde + NADP+ + tRNA (Glu)  (cytoplasm)
   Genes: Helicobacter_pylori_Hp238__.RAST.CDS.274
2. Glutamyl-tRNA synthetase (GLUTRS), EC 6.1.1.17
   ATP + L-glutamate + tRNA (Glu) => AMP + L-Glutamyl-tRNA(Glu) + Diphosphate  (cytoplasm)
   Genes: Helicobacter_pylori_Hp238__.RAST.CDS.514

Miscellaneous
1. Carboxylic Acid Dissociation (H2CO3D), EC 4.2.1.1
   CO2 + H2O <=> H+ + Bicarbonate  (cytoplasm)
   Genes: Helicobacter_pylori_Hp238__.RAST.CDS.4 or Helicobacter_pylori_Hp238__.RAST.CDS.1207

Histidine metabolism
1. iad[c] amidohydrolase (INHINDH), EC 3.5.1.4
   H2O + Indole-3-acetamide => indole-3-acetate + Ammonium  (cytoplasm)
   Genes: Helicobacter_pylori_Hp238__.RAST.CDS.329

Oxidative phosphorylation
1. Inorganic Diphosphatase (PPA), EC 3.6.1.1
   H2O + Diphosphate => H+ + 2 phosphate  (cytoplasm)
   Genes: Helicobacter_pylori_Hp238__.RAST.CDS.668

Others
1. Peptide-methionine thioredoxin-disulfide S-oxidoreductase (TRDOXOX)
   H2O + Peptide-L-methionine + Oxidized thioredoxin <=> Peptide-L-methionine (R)-S-oxide + Reduced thioredoxin  (cytoplasm)
   Genes: Helicobacter_pylori_Hp238__.RAST.CDS.255

Sulfur metabolism
1. Thioredoxin reductase (EC 1.8.1.9) (TRDRr)
   H+ + NADPH + Oxidized thioredoxin <=> NADP+ + Reduced thioredoxin  (cytoplasm)
   Genes: Helicobacter_pylori_Hp238__.RAST.CDS.888